glyoxylate assimilation in an organism or community that the file does not name
Subsystem of IAI1 (PaulineGHG/aucomana), a genome-scale metabolic model of an organism or community that the file does not name. It holds 4 reactions and 9 genes.

reaction | equation | compartment | EC | gene rule | PMID
oxidoreductase subunit of the alternative pyrimidine degradation pathway | 3-oxopropanoate + NADPH + H+ => 3-hydroxypropanoate + NADP+ | cytosol | - | ECIAI1_1053 | -
carbonic anhydrase | hydrogencarbonate + H+ <=> CO2 + H2O | cytosol | - | (ECIAI1_0124) or (ECIAI1_0037) or (ECIAI1_1227) or (ECIAI1_0341) | -
acetyl-CoA carboxylase, biotin carboxylase subunit | a [biotin carboxyl-carrier-protein dimer]-N6-biotinyl-L-lysine + hydrogencarbonate + ATP => phosphate + a [carboxyl-carrier protein dimer]-N6-carboxybiotinyl-L-lysine + ADP + H+ | cytosol | - | ECIAI1_3399 | -
acetyl-CoA carboxylase, beta (carboxyltranferase) subunit | acetyl-CoA + a [carboxyl-carrier protein dimer]-N6-carboxybiotinyl-L-lysine => malonyl-CoA + a [biotin carboxyl-carrier-protein dimer]-N6-biotinyl-L-lysine | cytosol | - | (ECIAI1_2393) or (ECIAI1_0185) or (ECIAI1_2396) or (ECIAI1_3399) | -